One subsystem of model_1 (rafaefarrukh/BSc_Thesis), a genome-scale metabolic model of an organism or community that the file does not name: 57 reactions and 13 genes.
The model file names no subsystems; reactions are grouped by the subsystem or pathway that their identifiers have in BiGG, VMH, KEGG or MetaCyc, so a group may be only a fragment of its pathway.

- 2-Acyl-sn-glycero-3-phosphoglycerol (n-C16:0) + Palmitoyl-ACP (n-C16:0ACP) -> Acyl carrier protein + Phosphatidylglycerol (dihexadecanoyl, n-C16:0) in the cytosol. 2 acyl acyl carrier protein glycerophospho glycerol acyltransferase  n C160, encoded by BHNFPM_01290.
- 2-Acyl-sn-glycero-3-phosphoglycerol (n-C16:1) + Cis-hexadec-9-enoyl-[acyl-carrier protein] (n-C16:1) -> Acyl carrier protein + Phosphatidylglycerol (dihexadec-9-enoyl, n-C16:1) in the cytosol. 2 acyl acyl carrier protein glycerophospho glycerol acyltransferase  n C160, encoded by BHNFPM_01290.
- 2-Acyl-sn-glycero-3-phosphoglycerol (n-C18:0) + Octadecanoyl-ACP (n-C18:0ACP) -> Acyl carrier protein + Phosphatidylglycerol (dioctadecanoyl, n-C18:0) in the cytosol. 2 acyl acyl carrier protein glycerophospho glycerol acyltransferase  n C160, encoded by BHNFPM_01290.
- 2-Acyl-sn-glycero-3-phosphoglycerol (n-C18:1) + Cis-octadec-11-enoyl-[acyl-carrier protein] (n-C18:1) -> Acyl carrier protein + Phosphatidylglycerol (dioctadec-11-enoyl, n-C18:1) in the cytosol. 2 acyl acyl carrier protein glycerophospho glycerol acyltransferase  n C160, encoded by BHNFPM_01290.
- 2-Acyl-sn-glycero-3-phosphoethanolamine (n-C16:0) + Palmitoyl-ACP (n-C16:0ACP) -> Acyl carrier protein + Phosphatidylethanolamine (dihexadecanoyl, n-C16:0) in the cytosol. 2 acyl acyl carrier protein glycerophospho glycerol acyltransferase  n C160, encoded by BHNFPM_01290.
- 2-Acyl-sn-glycero-3-phosphoethanolamine (n-C16:1) + Cis-hexadec-9-enoyl-[acyl-carrier protein] (n-C16:1) -> Acyl carrier protein + Phosphatidylethanolamine (dihexadec-9enoyl, n-C16:1) in the cytosol. 2 acyl acyl carrier protein glycerophospho glycerol acyltransferase  n C160, encoded by BHNFPM_01290.
- 2-Acyl-sn-glycero-3-phosphoethanolamine (n-C18:0) + Octadecanoyl-ACP (n-C18:0ACP) -> Acyl carrier protein + Phosphatidylethanolamine (dioctadecanoyl, n-C18:0) in the cytosol. 2 acyl acyl carrier protein glycerophospho glycerol acyltransferase  n C160, encoded by BHNFPM_01290.
- 2-Acyl-sn-glycero-3-phosphoethanolamine (n-C18:1) + Cis-octadec-11-enoyl-[acyl-carrier protein] (n-C18:1) -> Acyl carrier protein + Phosphatidylethanolamine (dioctadec-11-enoyl, n-C18:1) in the cytosol. 2 acyl acyl carrier protein glycerophospho glycerol acyltransferase  n C160, encoded by BHNFPM_01290.
- H+ + Palmitoyl-ACP (n-C16:0ACP) + Phosphate -> Acyl carrier protein + Hexadecanoyl-phosphate (n-C16:0) in the cytosol. Acyl-(acyl carrier protein):phosphate acyltransferase (C16:0), encoded by BHNFPM_02001.
- Glycerol 3-phosphate + Hexadecanoyl-phosphate (n-C16:0) -> 1-hexadecanoyl-sn-glycerol 3-phosphate + H+ + Phosphate in the cytosol. Acyl-phosphate:glycerol-3-phosphate acyltransferase (C16:0), encoded by BHNFPM_02200.
- 1-hexadecanoyl-sn-glycerol 3-phosphate + Palmitoyl-ACP (n-C16:0ACP) -> Acyl carrier protein + 1,2-dihexadecanoyl-sn-glycerol 3-phosphate in the cytosol. 1-hexadecanoyl-sn-glycerol 3-phosphate O-acyltransferase (n-C16:0) (EC 2.3.1.51), encoded by BHNFPM_02730.
- CTP + H+ + 1,2-dihexadecanoyl-sn-glycerol 3-phosphate -> CDP-1,2-dihexadecanoylglycerol + Diphosphate in the cytosol. CDP-diacylglycerol synthetase (n-C16:0) (EC 2.7.7.41), encoded by BHNFPM_02436 or BHNFPM_03223.
- CDP-1,2-dihexadecanoylglycerol + Myo-Inositol -> CMP + H+ + Phosphatidyl 1D myo inositol in the cytosol. CDPPT160, no gene assigned.
- H+ + Cis-hexadec-9-enoyl-[acyl-carrier protein] (n-C16:1) + Phosphate -> Acyl carrier protein + Hexadecanoyl-phosphate (n-C16:1) in the cytosol. Acyl-(acyl carrier protein):phosphate acyltransferase (C16:1), encoded by BHNFPM_02001.
- Glycerol 3-phosphate + Hexadecanoyl-phosphate (n-C16:1) -> 1-hexadec-9-enoyl-sn-glycerol 3-phosphate + H+ + Phosphate in the cytosol. Acyl-phosphate:glycerol-3-phosphate acyltransferase (C16:1), encoded by BHNFPM_02200.
- 1-hexadec-9-enoyl-sn-glycerol 3-phosphate + Cis-hexadec-9-enoyl-[acyl-carrier protein] (n-C16:1) -> Acyl carrier protein + 1,2-dihexadec-9-enoyl-sn-glycerol 3-phosphate in the cytosol. 1-hexadec-7-enoyl-sn-glycerol 3-phosphate O-acyltransferase (n-C16:1) (EC 2.3.1.51), encoded by BHNFPM_02730.
- CTP + H+ + 1,2-dihexadec-9-enoyl-sn-glycerol 3-phosphate -> CDP-1,2-dihexadec-9-enoylglycerol + Diphosphate in the cytosol. CDP-diacylglycerol synthetase (n-C16:1) (EC 2.7.7.41), encoded by BHNFPM_02436 or BHNFPM_03223.
- CDP-1,2-dihexadec-9-enoylglycerol + L-Serine -> CMP + H+ + Phosphatidylserine (dihexadec-9-enoyl, n-C16:1) in the cytosol. Phosphatidylserine syntase (n-C16:1) (EC 2.7.8.8), encoded by BHNFPM_02207 or BHNFPM_03016.
- H+ + Phosphatidylserine (dihexadec-9-enoyl, n-C16:1) -> CO2 + Phosphatidylethanolamine (dihexadec-9enoyl, n-C16:1) in the cytosol. Phosphatidylserine decarboxylase (n-C16:1) (EC 4.1.1.65), no gene assigned.
- H+ + Octadecanoyl-ACP (n-C18:0ACP) + Phosphate -> Acyl carrier protein + Octadecanoyl-phosphate (n-C18:0) in the cytosol. Acyl-(acyl carrier protein):phosphate acyltransferase (C18:0), encoded by BHNFPM_02001.
- Glycerol 3-phosphate + Octadecanoyl-phosphate (n-C18:0) -> 1-octadecanoyl-sn-glycerol 3-phosphate + H+ + Phosphate in the cytosol. Acyl-phosphate:glycerol-3-phosphate acyltransferase (C18:0), encoded by BHNFPM_02200.
- 1-octadecanoyl-sn-glycerol 3-phosphate + Octadecanoyl-ACP (n-C18:0ACP) -> Acyl carrier protein + 1,2-dioctadecanoyl-sn-glycerol 3-phosphate in the cytosol. 1-octadecanoyl-sn-glycerol 3-phosphate O-acyltransferase (n-C18:0) (EC 2.3.1.51), encoded by BHNFPM_02730.
- CTP + H+ + 1,2-dioctadecanoyl-sn-glycerol 3-phosphate -> CDP-1,2-dioctadecanoylglycerol + Diphosphate in the cytosol. CDP-diacylglycerol synthetase (n-C18:0) (EC 2.7.7.41), encoded by BHNFPM_02436 or BHNFPM_03223.
- CDP-1,2-dioctadecanoylglycerol + L-Serine -> CMP + H+ + Phosphatidylserine (dioctadecanoyl, n-C18:0) in the cytosol. Phosphatidylserine syntase (n-C18:0) (EC 2.7.8.8), encoded by BHNFPM_02207 or BHNFPM_03016.
- H+ + Phosphatidylserine (dioctadecanoyl, n-C18:0) -> CO2 + Phosphatidylethanolamine (dioctadecanoyl, n-C18:0) in the cytosol. Phosphatidylserine decarboxylase (n-C18:0) (EC 4.1.1.65), no gene assigned.
- H+ + Cis-octadec-11-enoyl-[acyl-carrier protein] (n-C18:1) + Phosphate -> Acyl carrier protein + Octadecanoyl-phosphate (n-C18:1) in the cytosol. Acyl-(acyl carrier protein):phosphate acyltransferase (C18:1), encoded by BHNFPM_02001.
- Glycerol 3-phosphate + Octadecanoyl-phosphate (n-C18:1) -> 1-octadec-11-enoyl-sn-glycerol 3-phosphate + H+ + Phosphate in the cytosol. Acyl-phosphate:glycerol-3-phosphate acyltransferase (C18:1), encoded by BHNFPM_02200.
- 1-octadec-11-enoyl-sn-glycerol 3-phosphate + Cis-octadec-11-enoyl-[acyl-carrier protein] (n-C18:1) -> Acyl carrier protein + 1,2-dioctadec-11-enoyl-sn-glycerol 3-phosphate in the cytosol. 1-octadec-7-enoyl-sn-glycerol 3-phosphate O-acyltransferase (n-C18:1) (EC 2.3.1.51), encoded by BHNFPM_02730.
- CTP + H+ + 1,2-dioctadec-11-enoyl-sn-glycerol 3-phosphate -> CDP-1,2-dioctadec-11-enoylglycerol + Diphosphate in the cytosol. CDP-diacylglycerol synthetase (n-C18:1) (EC 2.7.7.41), encoded by BHNFPM_02436 or BHNFPM_03223.
- CDP-1,2-dioctadec-11-enoylglycerol + Glycerol 3-phosphate -> CMP + H+ + Phosphatidylglycerophosphate (dioctadec-11-enoyl, n-C18:1) in the cytosol. Phosphatidylglycerol synthase (n-C18:1) (EC 2.7.8.5), no gene assigned.
- Acetol cytosol + H+ + NADH -> (R)-Propane-1,2-diol + NAD+ in the cytosol. Aldose reductase (acetol), no gene assigned.
- 1,2-Diacyl-sn-glycerol (dihexadecanoyl, n-C16:0) + ATP -> ADP + H+ + 1,2-dihexadecanoyl-sn-glycerol 3-phosphate in the cytosol. Diacylglycerol kinase (n-C16:0) (EC 2.7.1.107), encoded by BHNFPM_03294.
- 2-Acyl-sn-glycero-3-phosphoethanolamine (n-C16:1) + H2O -> Sn-Glycero-3-phosphoethanolamine + H+ + Hexadecenoate (n-C16:1) in the cytosol. Lysophospholipase L2 (2-acylglycerophosphoethanolamine, n-C16:1), no gene assigned.
- Sn-Glycero-3-phosphoethanolamine + H2O -> Ethanolamine + Glycerol 3-phosphate + H+ in the cytosol. Glycerophosphodiester phosphodiesterase (Glycerophosphoethanolamine) (EC 3.1.4.2, 3.1.4.46), encoded by BHNFPM_02838.
- Glycerol 3-phosphate + Palmitoyl-ACP (n-C16:0ACP) -> 1-hexadecanoyl-sn-glycerol 3-phosphate + Acyl carrier protein in the cytosol. Glycerol-3-phosphate acyltransferase (C16:0) (EC 2.3.1.15), encoded by BHNFPM_04357.
- Glycerol 3-phosphate + Cis-hexadec-9-enoyl-[acyl-carrier protein] (n-C16:1) -> 1-hexadec-9-enoyl-sn-glycerol 3-phosphate + Acyl carrier protein in the cytosol. Glycerol-3-phosphate acyltransferase (C16:1) (EC 2.3.1.15), encoded by BHNFPM_04357.
- Glycerol 3-phosphate + Octadecanoyl-ACP (n-C18:0ACP) -> 1-octadecanoyl-sn-glycerol 3-phosphate + Acyl carrier protein in the cytosol. Glycerol-3-phosphate acyltransferase (C18:0) (EC 2.3.1.15), encoded by BHNFPM_04357.
- Glycerol 3-phosphate + Cis-octadec-11-enoyl-[acyl-carrier protein] (n-C18:1) -> 1-octadec-11-enoyl-sn-glycerol 3-phosphate + Acyl carrier protein in the cytosol. Glycerol-3-phosphate acyltransferase (C18:1) (EC 2.3.1.15), encoded by BHNFPM_04357.
- Dihydroxyacetone phosphate + H+ + NADH <-> Glycerol 3-phosphate + NAD+ in the cytosol. Glycerol 3 phosphate dehydrogenase  NAD (EC 1.1.1.8, 1.1.1.94), encoded by BHNFPM_02722.
- Glycerol 3-phosphate + Menaquinone 7 -> Dihydroxyacetone phosphate + Menaquinol 7 in the cytosol. Glycerol 3 phosphate dehydrogenase  menaquinone 7, encoded by BHNFPM_02325.
- 2-Acyl-sn-glycero-3-phosphoglycerol (n-C18:1) + H2O -> Glycerophosphoglycerol + H+ + Octadecenoate (n-C18:1) in the cytosol. Lysophospholipase L2 (2-acylglycerophosphoglycerol, n-C18:1), no gene assigned.
- Glycerophosphoglycerol + H2O -> Glycerol 3-phosphate + Glycerol + H+ in the cytosol. Glycerophosphodiester phosphodiesterase (Glycerophosphoglycerol) (EC 3.1.4.46), encoded by BHNFPM_02838.
- H2O + Phosphatidylglycerophosphate (dioctadec-11-enoyl, n-C18:1) -> Phosphatidylglycerol (dioctadec-11-enoyl, n-C18:1) + Phosphate in the periplasm. Phosphatidylglycerol phosphate phosphatase (periplasm, n-C18:1) (EC 3.1.3.27), no gene assigned.
- H2O + Phosphatidylglycerol (dioctadec-11-enoyl, n-C18:1) -> 2-Acyl-sn-glycero-3-phosphoglycerol (n-C18:1) + H+ + Octadecenoate (n-C18:1) in the periplasm. Phospholipase A1 (phosphatidylglycerol, n-C18:1) (periplasm), no gene assigned.
- H2O + Phosphatidylethanolamine (dihexadecanoyl, n-C16:0) -> 2-Acyl-sn-glycero-3-phosphoethanolamine (n-C16:0) + H+ + Hexadecanoate (n-C16:0) in the periplasm. Phospholipase A1 (phosphatidylethanolamine, n-C16:0) (periplasm) (EC 3.1.1.32), no gene assigned.
- H2O + Phosphatidylethanolamine (dihexadec-9enoyl, n-C16:1) -> 2-Acyl-sn-glycero-3-phosphoethanolamine (n-C16:1) + H+ + Hexadecenoate (n-C16:1) in the periplasm. Phospholipase A1 (phosphatidylethanolamine, n-C16:1) (periplasm), no gene assigned.
- H2O + Phosphatidylethanolamine (dioctadecanoyl, n-C18:0) -> 2-Acyl-sn-glycero-3-phosphoethanolamine (n-C18:0) + H+ + Octadecanoate (n-C18:0) in the periplasm. Phospholipase A1 (phosphatidylethanolamine, n-C18:0) (periplasm) (EC 3.1.1.32), no gene assigned.
- H2O + Phosphatidylethanolamine (dioctadec-11-enoyl, n-C18:1) -> 2-Acyl-sn-glycero-3-phosphoethanolamine (n-C18:1) + H+ + Octadecenoate (n-C18:1) in the periplasm. Phospholipase A1 (phosphatidylethanolamine, n-C18:1) (periplasm), no gene assigned.
- H2O + Phosphatidylglycerol (dihexadecanoyl, n-C16:0) -> 2-Acyl-sn-glycero-3-phosphoglycerol (n-C16:0) + H+ + Hexadecanoate (n-C16:0) in the periplasm. Phospholipase A1 (phosphatidylglycerol, n-C16:0) (periplasm), no gene assigned.
- H2O + Phosphatidylglycerol (dihexadec-9-enoyl, n-C16:1) -> 2-Acyl-sn-glycero-3-phosphoglycerol (n-C16:1) + H+ + Hexadecenoate (n-C16:1) in the periplasm. Phospholipase A1 (phosphatidylglycerol, n-C16:1) (periplasm), no gene assigned.
- H2O + Phosphatidylglycerol (dioctadecanoyl, n-C18:0) -> 2-Acyl-sn-glycero-3-phosphoglycerol (n-C18:0) + H+ + Octadecanoate (n-C18:0) in the periplasm. Phospholipase A1 (phosphatidylglycerol, n-C18:0) (periplasm), no gene assigned.
- H2O + 1,2-dihexadecanoyl-sn-glycerol 3-phosphate -> 1-hexadecanoyl-sn-glycerol 3-phosphate + H+ + Hexadecanoate (n-C16:0) in the periplasm. Phospholipase A2 (phosphatidate, n-C16:0) (periplasm) (EC 3.1.1.4), no gene assigned.
- 1-hexadecanoyl-sn-glycerol 3-phosphate + H2O -> Glycerol 3-phosphate + H+ + Hexadecanoate (n-C16:0) in the periplasm. Lysophospholipase L1 (2-acylglycerophosphotidate, n-C16:0) (periplasm) (EC 3.1.1.5), no gene assigned.
- H2O + 1,2-dihexadec-9-enoyl-sn-glycerol 3-phosphate -> 1-hexadec-9-enoyl-sn-glycerol 3-phosphate + H+ + Hexadecenoate (n-C16:1) in the periplasm. Phospholipase A2 (phosphatidate, n-C16:1) (periplasm), no gene assigned.
- 1-hexadec-9-enoyl-sn-glycerol 3-phosphate + H2O -> Glycerol 3-phosphate + H+ + Hexadecenoate (n-C16:1) in the periplasm. Lysophospholipase L1 (2-acylglycerophosphotidate, n-C16:1) (periplasm), no gene assigned.
- H2O + Phosphatidylethanolamine (dioctadecanoyl, n-C18:0) -> 1-Acyl-sn-glycero-3-phosphoethanolamine (n-C18:0) + H+ + Octadecanoate (n-C18:0) in the periplasm. Phospholipase A2 (phosphatidylethanolamine, n-C18:0) (periplasm), no gene assigned.
- 1-Acyl-sn-glycero-3-phosphoethanolamine (n-C18:0) + H2O -> Sn-Glycero-3-phosphoethanolamine + H+ + Octadecanoate (n-C18:0) in the periplasm. Lysophospholipase L1 (2-acylglycerophosphoethanolamine, n-C18:0) (periplasm), no gene assigned.

Subsystem: Glycerophospholipid metabolism